147645.106 (emmamglass/ProbioticsAndWomensHealth): Phenylalanine metabolism
Organism: Paracoccus yeei
27 reactions and 55 genes.
The model file names no subsystems; reactions are grouped by the subsystem or pathway that their identifiers have in BiGG, VMH, KEGG or MetaCyc, so a group may be only a fragment of its pathway.
Identifiers like rsv:Rsl_444 are KEGG genes, often of other species, which seem to stand in for this genome's matching genes.

1. trans-feruloyl-CoA hydro-lyase (rxn04024_c), EC 4.2.1.101
   Feruloyl-CoA + H2O <-> 4-Hydroxy-3-methoxyphenyl-beta-hydroxypropionyl-CoA  (cytosol)
   Genes: rsv:Rsl_444 or pye:A6J80_19600

2. 3-Hydroxy-3-(4-Hydroxy-3-Methoxyphenyl)Propionyl-Coa:Vanillin Lyase (Acetyl-Coa-Forming) (rxn04025_c), EC 4.1.2.41
   4-Hydroxy-3-methoxyphenyl-beta-hydroxypropionyl-CoA <-> Vanillin + Acetyl-CoA  (cytosol)
   Genes: rsv:Rsl_444 or pye:A6J80_19600

3. 3-oxo-5,6-dehydrosuberyl-CoA thiolase (rxn38535_c), EC 2.3.1.16
   (5Z)-7-carboxy-3-oxohept-5-enoyl-CoA + CoA <-> Acetyl-CoA + 5-Carboxy-2-pentenoyl-CoA  (cytosol)
   Genes: pye:A6J80_17815

4. Succinyl-CoA:acetyl-CoA C-acyltransferase (rxn00598_c), EC 2.3.1.-, 2.3.1.16, 2.3.1.174
   Acetyl-CoA + Succinyl-CoA <-> 3-Oxoadipyl-CoA + CoA  (cytosol)
   Genes: pye:A6J80_02210

5. 3-Hydroxyadipyl-Coa Dehydrogenase (rxn37809_c), EC 1.1.1.157, 1.1.1.35
   (3S)-3-Hydroxyadipyl-CoA + NAD <-> 3-Oxoadipyl-CoA + NADH + H+  (cytosol)
   Genes: pmut:DPM13_02815 or pye:A6J80_11790

6. Acetaldehyde Dehydrogenase (Acetylating) (rxn32711_c), EC 1.2.1.10
   NAD + CoA + Acetaldehyde <-> NADH + Acetyl-CoA + H+  (cytosol)
   Genes: vei:Veis_0660

7. 2,3-Dehydroadipyl-Coa Hydratase (rxn37816_c), EC 4.2.1.17
   (3S)-3-Hydroxyadipyl-CoA <-> 5-Carboxy-2-pentenoyl-CoA + H2O  (cytosol)
   Genes: pmut:DPM13_02815 or dex:HWD60_13890 or pye:A6J80_04545

8. Aminephen-Rxn.P (rxn19157_c), EC 1.4.3.21, 1.4.3.4, 1.4.3.6
   Phenethylamine + H2O + O2 -> alpha-Tolualdehyde + NH3 + H2O2  (cytosol)
   Genes: rle:pRL110538 or hvn:EI420_04030

9. Aldehyde Dehydrogenase (Phenylacetaldehyde, Nad) (rxn29989_c), EC 1.2.1.39, 1.2.1.5
   H2O + NAD + alpha-Tolualdehyde <-> NADH + H+ + PACT  (cytosol)
   Genes: aez:C3E78_17335

10. 2-phenylacetamide amidohydrolase (rxn32389_c), EC 3.5.1.4
   2-Phenylacetamide + H2O + H+ <-> PACT + NH3  (cytosol)
   Genes: mvq:MYVA_1393 or lagg:B0E33_10030 or pfs:PFLU_3262 or ali:AZOLI_p10966 or vei:Veis_0353

11. Phenylacetate-Coa Ligase (rxn30045_c), EC 6.2.1.30
   ATP + CoA + PACT -> PPi + AMP + 2 H+ + Phenylacetyl-CoA  (cytosol)
   Genes: dalk:DSCA_28400 or dwd:DSCW_47150 or dov:DSCO28_35770 or dba:Dbac_1405

12. R09840 (rxn16681_c), EC 3.1.2.-
   Phenylacetyl-CoA + H2O -> 2-phenylacetate + CoA + H+  (cytosol)
   Genes: mta:Moth_0402 or bun:Bun01g_09600 or ahl:AHTJS_05770

13. Phenylacetyl-Coa:Oxygen Oxidoreductase (1,2-Epoxidizing) (rxn16679_c), EC 1.14.13.149
   NADPH + O2 + H+ + Phenylacetyl-CoA -> 2-(1,2-Epoxy-1,2-dihydrophenyl)acetyl-CoA + H2O + NADP  (cytosol)
   Genes: rhoz:GXP67_11445 or tmr:Tmar_2133

14. phenylacetyl-CoA:quinone oxidoreductase (rxn04999_c), EC 1.17.5.1
   H2O + 2 Chinone + Phenylacetyl-CoA <-> Phenylglyoxylyl-CoA + 2 Quinol  (cytosol)
   Genes: tcl:Tchl_0105

15. phenylglyoxylyl-CoA hydrolase (rxn05047_c), EC 3.1.2.25
   H2O + Phenylglyoxylyl-CoA -> CoA + H+ + Benzoylformate  (cytosol)
   Genes: tcl:Tchl_0105

16. N-Benzoylglycine amidohydrolase (rxn01037_c), EC 3.5.1.32
   Hippurate + H2O <-> Glycine + Benzoate  (cytosol)
   Genes: emx:FKV68_03245 or bapi:BBC0122_000750 or mee:DA075_28555

17. 2-oxopent-4-enoate hydratase (rxn01893_c), EC 4.2.1.80
   Oxopent-4-enoate + H2O <-> 4-Hydroxy-2-oxovalerate  (cytosol)
   Genes: pkd:F8A10_08715

18. trans-Cinnamate,NADH:oxygen oxidoreductase (2,3-hydroxylating) (rxn04598_c), EC 1.14.12.19
   (E)-Cinnamate + NADH + O2 + H+ -> cis-3-(3-Carboxyethenyl)-3,5-cyclohexadiene-1,2-diol + NAD  (cytosol)
   Genes: pye:A6J80_22155 or sall:SAZ_04625 or rub:GBA63_09830 or pye:A6J80_22165 or pye:A6J80_11910 or ocd:FHY55_19810

19. Phenylpropanoate:NAD+ delta2-oxidoreductase (rxn01610_c), EC 1.3.1.31
   NADH + H+ + (E)-Cinnamate <-> Phenylpropanoate + NAD  (cytosol)
   Genes: cga:Celgi_2720 or awo:Awo_c31510

20. 3-phenylpropanoate,NADH:oxygen oxidoreductase (2,3-hydroxylating) (rxn04597_c), EC 1.14.12.19
   Phenylpropanoate + NADH + O2 + H+ -> cis-3-(3-carboxyethyl)-3,5-cyclohexadiene-1,2-diol + NAD  (cytosol)
   Genes: pye:A6J80_22155 or sall:SAZ_04625 or rub:GBA63_09830 or pye:A6J80_22165 or pye:A6J80_11910 or ocd:FHY55_19810

21. 2-(1,2-Epoxy-1,2-Dihydrophenyl)Acetyl-Coa Isomerase (rxn16678_c), EC 5.3.3.18
   2-Oxepin-2(3H)-ylideneacetyl-CoA -> 2-(1,2-Epoxy-1,2-dihydrophenyl)acetyl-CoA  (cytosol)
   Genes: pye:A6J80_17815

22. 3-(3-Hydroxyphenyl)Propanoate,Nadh:Oxygen Oxidoreductase (2-Hydroxylating) (rxn04601_c), EC 1.14.13.127
   Dihydro-3-coumaric acid + NADH + O2 + H+ -> 2,3-Dihydroxyphenylpropanoate + H2O + NAD  (cytosol)
   Genes: chel:AL346_18165 or cgd:CR3_4109

23. (2E)-3-(3-Hydroxyphenyl)Prop-2-Enoate,Nadh:Oxygen Oxidoreductase (2-Hydroxylating) (rxn04602_c), EC 1.14.13.127
   3-Coumaric acid + NADH + O2 + H+ -> 2,3-dihydroxicinnamic acid + H2O + NAD  (cytosol)
   Genes: chel:AL346_18165 or cgd:CR3_4109

24. Phenylalanine Transaminase (rxn38254_c), EC 2.6.1.1, 2.6.1.5, 2.6.1.57
   Phenylpyruvate + L-Glutamate <-> L-Phenylalanine + 2-Oxoglutarate  (cytosol)
   Genes: pde:Pden_3420 or cthe:Chro_2918 or pye:A6J80_12475 or pye:A6J80_16010 or pye:A6J80_17640 or pye:A6J80_06870 or mlv:CVS47_02478 or smr:Smar_0276 or mci:Mesci_2573

25. D-Phenylalanine:2-oxoglutarate aminotransferase (rxn01156_c), EC 2.6.1.21
   D-Phenylalanine + 2-Oxoglutarate <-> Phenylpyruvate + D-Glutamate  (cytosol)
   Genes: pmut:DPM13_05945 or pye:A6J80_19725

26. Phenylpyruvate Dioxygenase (rxn38314_c), EC 1.13.11.27
   O2 + Phenylpyruvate -> 2-Hydroxyphenylacetate + CO2  (cytosol)
   Genes: pye:A6J80_13490 or pye:A6J80_01790

27. L-Phenylalanine:Oxygen Oxidoreductase (Decarboxylating) (rxn32630_c), EC 1.11.1.21, 1.11.1.7, 1.13.12.9
   O2 + L-Phenylalanine -> H2O + CO2 + 2-Phenylacetamide  (cytosol)
   Genes: pye:A6J80_01865